One subsystem of AGORA2 Campylobacter jejuni subsp jejuni CF93 6, a genome-scale metabolic model of Campylobacter jejuni subsp jejuni CF93 6, version 2.01: 23 reactions and 18 genes.

1. (R)-2,3-Dihydroxy-3-methylpentanoate:NADP+ oxidoreductase, EC 1.1.1.86
   (R)-2,3-Dihydroxy-3-methylpentanoate + NADP+ ⇌ (R)-3-Hydroxy-3-methyl-2-oxopentanoate + H+ + NADPH  (cytosol)
   Genes: (WP_002852218.1 or CJJCF936_RS04010) or (WP_002852218.1 or CJJCF936_RS04010)

2. (S)-2-Aceto-2-hydroxybutanoate isomerase, EC 1.1.1.86, 5.4.99.3
   (S)-2-Aceto-2-hydroxybutanoate ⇌ (R)-3-Hydroxy-3-methyl-2-oxopentanoate  (cytosol)
   Genes: (WP_002852218.1 or CJJCF936_RS04010) or (CJJCF936_RS04010 or WP_002852218.1)

3. dihydroxy-acid dehydratase (2,3-dihydroxy-3-methylbutanoate), EC 4.2.1.9
   (R)-2,3-Dihydroxy-3-methylbutanoate → 3-methyl-2-oxobutanoate + H2O  (cytosol)
   Genes: CJJCF936_RS00765 or WP_002853088.1

4. 3-methyl-2-oxobutanoate synthase, EC 2.3.3.13, 4.1.3.12
   3-Carboxy-3-hydroxy-4-methylpentanoate + CoA + H+ ⇌ 3-methyl-2-oxobutanoate + Acetyl-CoA + H2O  (cytosol)
   Genes: CJJCF936_RS00875 or WP_002853134.1

5. Valine Transaminase, EC 2.6.1.42, 2.6.1.6
   2-Oxoglutarate + L-valine ⇌ 3-methyl-2-oxobutanoate + L-glutamate  (cytosol)
   Genes: CJJCF936_RS04605

6. Isoleucine Transaminase, EC 2.6.1.42
   2-Oxoglutarate + L-isoleucine ⇌ 3-methyl-2-oxopentanoate + L-glutamate  (cytosol)
   Genes: CJJCF936_RS04605

7. 2-oxoisovalerate dehydrogenase (acylating; 3-methyl-2-oxopentanoate), EC 1.2.1.25
   3-methyl-2-oxopentanoate + CoA + NAD+ → 2-methylbutanoyl-CoA(4-) + CO2 + NADH  (cytosol)

8. Leucine Transaminase, EC 2.6.1.42, 2.6.1.6, 2.6.1.67
   2-Oxoglutarate + L-leucine ⇌ 4-methyl-2-oxopentanoate + L-glutamate  (cytosol)
   Genes: CJJCF936_RS04605

9. 2-oxoisovalerate dehydrogenase (acylating; 4-methyl-2-oxopentaoate), EC 1.2.1.25
   4-methyl-2-oxopentanoate + CoA + NAD+ ⇌ CO2 + Isovaleryl-CoA + NADH  (cytosol)

10. Dihydroxy-acid dehydratase (2,3-dihydroxy-3-methylpentanoate), EC 4.2.1.9
   (R)-2,3-Dihydroxy-3-methylpentanoate → 3-methyl-2-oxopentanoate + H2O  (cytosol)
   Genes: CJJCF936_RS00765 or WP_002853088.1

11. 3 hydroxyisobutyrate dehydrogenase, EC 1.1.1.31
   3-hydroxy-2-methylpropanoate + NAD+ → 2-methyl-3-oxopropanoate + H+ + NADH  (cytosol)
   Genes: WP_004297686.1

12. (2R,3S)-3-methylmalate:NAD+ oxidoreductase
   D-erythro-3-Methylmalate + NAD+ → 2-Oxobutanoate + CO2 + NADH  (cytosol)
   Genes: CJJCF936_RS00880 or WP_002853092.1

13. (S)-2-Aceto-2-hydroxybutanoate pyruvate-lyase (carboxylating), EC 2.2.1.6
   2-Oxobutanoate + Hydroxy ethyl Thiamin diphosphate ⇌ (S)-2-Aceto-2-hydroxybutanoate + Thiamine diphosphate  (cytosol)
   Genes: (CJJCF936_RS03735 and (CJJCF936_RS03740 or WP_002852211.1)) or WP_002852093.1

14. pyruvatethiamin diphosphate acetaldehydetransferase, EC 2.2.1.6
   H+ + Pyruvate + Thiamine diphosphate → CO2 + Hydroxy ethyl Thiamin diphosphate  (cytosol)
   Genes: (CJJCF936_RS03735 and (CJJCF936_RS03740 or WP_002852211.1)) or WP_002852093.1

15. 2-Acetolactate pyruvate-lyase (carboxylating), EC 2.2.1.6
   (S)-2-Acetolactate + Thiamine diphosphate ⇌ Hydroxy ethyl Thiamin diphosphate + Pyruvate  (cytosol)
   Genes: (CJJCF936_RS03735 and (CJJCF936_RS03740 or WP_002852211.1)) or WP_002852093.1

16. acetolactate synthase, EC 2.2.1.6
   H+ + 2 Pyruvate → (S)-2-Acetolactate + CO2  (cytosol)
   Genes: WP_002852093.1

17. (S)-2-Acetolactate isomerase, EC 5.4.99.3, 1.1.1.86
   (S)-2-Acetolactate ⇌ 2-Oxo-3-hydroxyisovalerate  (cytosol)
   Genes: WP_002852218.1 or CJJCF936_RS04010

18. ketol-acid reductoisomerase (2,3-dihydroxy-3-methylbutanoate), EC 1.1.1.86
   (R)-2,3-Dihydroxy-3-methylbutanoate + NADP+ ⇌ 2-Oxo-3-hydroxyisovalerate + H+ + NADPH  (cytosol)
   Genes: (CJJCF936_RS04010 or WP_002852218.1) or (WP_002852218.1 or CJJCF936_RS04010)

19. ketol-acid reductoisomerase (2,3-dihydroxy-3-methylbutanoate), EC 1.1.1.86
   (R)-2,3-Dihydroxy-3-methylbutanoate + NADP+ ⇌ (S)-2-Acetolactate + H+ + NADPH  (cytosol)
   Genes: (WP_002852218.1 or CJJCF936_RS04010) or (CJJCF936_RS04010 or WP_002852218.1)

20. 3-isopropylmalate dehydrogenase (EC 1.1.1.85)
   3-Carboxy-2-hydroxy-4-methylpentanoate + NAD+ ⇌ 3-Carboxy-4-methyl-2-oxopentanoate + H+ + NADH  (cytosol)
   Genes: (WP_002853092.1 or CJJCF936_RS00880) or (CJJCF936_RS00880 or WP_002853092.1)

21. 2-Oxo-4-methyl-3-carboxypentanoate decarboxylation, EC 1.1.1.85
   3-Carboxy-4-methyl-2-oxopentanoate + H+ → 4-methyl-2-oxopentanoate + CO2  (cytosol)
   Genes: CJJCF936_RS00880 or WP_002853092.1

22. 3-isopropylmalate dehydratase, EC 4.2.1.33
   3-Carboxy-2-hydroxy-4-methylpentanoate ⇌ 2-Isopropylmaleate + H2O  (cytosol)
   Genes: (CJJCF936_RS00890 or WP_002853150.1) or (CJJCF936_RS00885 or WP_002853072.1) or ((CJJCF936_RS00885 or WP_002853072.1) and (CJJCF936_RS00890 or WP_002853150.1))

23. 2-isopropylmalate hydratase, EC 4.2.1.33
   2-Isopropylmaleate + H2O ⇌ 3-Carboxy-3-hydroxy-4-methylpentanoate  (cytosol)
   Genes: (WP_002853150.1 or CJJCF936_RS00890) or (CJJCF936_RS00885 or WP_002853072.1) or ((WP_002853072.1 or CJJCF936_RS00885) and (WP_002853150.1 or CJJCF936_RS00890))

Subsystem: Valine, leucine, and isoleucine metabolism